# Cardiolipin Biosynthesis CL(i-12:0/i-12:0/i-12:0/a-13:0)[rac] (SMP0376301)

Organism: Homo sapiens
Category: Metabolite Pathway / Metabolic

## Description
Cardiolipin (CL) is an important component of the inner mitochondrial membrane where it constitutes about 20% of the total lipid composition. It is essential for the optimal function of numerous enzymes that are involved in mitochondrial energy metabolism (Wikipedia). Cardiolipin biosynthesis occurs mainly in the mitochondria, but there also exists an alternative synthesis route for CDP-diacylglycerol that takes place in the endoplasmic reticulum. This second route may supplement this pathway. All membrane-localized enzymes are coloured dark green in the image. First, dihydroxyacetone phosphate (or glycerone phosphate) from glycolysis is used by the cytosolic enzyme glycerol-3-phosphate dehydrogenase [NAD(+)] to synthesize sn-glycerol 3-phosphate. Second, the mitochondrial outer membrane enzyme glycerol-3-phosphate acyltransferase esterifies an acyl-group to the sn-1 position of sn-glycerol 3-phosphate to form 1-acyl-sn-glycerol 3-phosphate (lysophosphatidic acid or LPA). Third, the enzyme 1-acyl-sn-glycerol-3-phosphate acyltransferase converts LPA into phosphatidic acid (PA or 1,2-diacyl-sn-glycerol 3-phosphate) by esterifying an acyl-group to the sn-2 position of the glycerol backbone. PA is then transferred to the inner mitochondrial membrane to continue cardiolipin synthesis. Fourth, magnesium-dependent phosphatidate cytidylyltransferase catalyzes the conversion of PA into CDP-diacylglycerol. Fifth, CDP-diacylglycerol--glycerol-3-phosphate 3-phosphatidyltransferase synthesizes phosphatidylglycerophosphate (PGP). Sixth, phosphatidylglycerophosphatase and protein-tyrosine phosphatase dephosphorylates PGP to form phosphatidylglycerol (PG). Last, cardiolipin synthase catalyzes the synthesis of cardiolipin by transferring a phosphatidyl group from a second CDP-diacylglycerol to PG. It requires a divalent metal cation cofactor.

## References
PMID 16678169, PMID 21173190, PMID 22409430, PMID 16460752, PMID 24549054, PMID 7772607, PMID 14702039, PMID 17974005